# Cardiolipin Biosynthesis CL(13:0/i-19:0/21:0/i-24:0) (SMP0198570)

Organism: Homo sapiens
Category: Metabolic

## Summary
Cardiolipin (CL) is an important component of the inner mitochondrial membrane where it constitutes about 20% of the total lipid composition. It is essential for the optimal function of numerous enzymes that are involved in mitochondrial energy metabolism (Wikipedia). Cardiolipin biosynthesis occurs mainly in the mitochondria, but there also exists an alternative synthesis route for CDP-diacylglycerol that takes place in the endoplasmic reticulum. This second route may supplement this pathway. All membrane-localized enzymes are coloured dark green in the image. First, dihydroxyacetone phosphate (or glycerone phosphate) from glycolysis is used by the cytosolic enzyme glycerol-3-phosphate dehydrogenase [NAD(+)] to synthesize sn-glycerol 3-phosphate. Second, the mitochondrial outer membrane enzyme glycerol-3-phosphate acyltransferase esterifies an acyl-group to the sn-1 position of sn-glycerol 3-phosphate to form 1-acyl-sn-glycerol 3-phosphate (lysophosphatidic acid or LPA). Third, the enzyme 1-acyl-sn-glycerol-3-phosphate acyltransferase converts LPA into phosphatidic acid (PA or 1,2-diacyl-sn-glycerol 3-phosphate) by esterifying an acyl-group to the sn-2 position of the glycerol backbone. PA is then transferred to the inner mitochondrial membrane to continue cardiolipin synthesis. Fourth, magnesium-dependent phosphatidate cytidylyltransferase catalyzes the conversion of PA into CDP-diacylglycerol. Fifth, CDP-diacylglycerol--glycerol-3-phosphate 3-phosphatidyltransferase synthesizes phosphatidylglycerophosphate (PGP). Sixth, phosphatidylglycerophosphatase and protein-tyrosine phosphatase dephosphorylates PGP to form phosphatidylglycerol (PG). Last, cardiolipin synthase catalyzes the synthesis of cardiolipin by transferring a phosphatidyl group from a second CDP-diacylglycerol to PG. It requires a divalent metal cation cofactor.

## References
PMID 16678169, PMID 21173190, PMID 22409430, PMID 16460752, PMID 24549054, PMID 7772607, PMID 14702039, PMID 17974005